Pathway: Degradation of aromatic compounds - Pantoea sp. SOD02
KEGG pathway panz01220
Organism: Pantoea sp. SOD02 (Prokaryotes > Bacteria > Enterobacteria > Pantoea)
Projected from a reference pathway through KEGG orthologs, so not all of it need apply to this organism.
Only part of this genome's gene assignments is listed here.
Class: Pathway map

[Reactions]
  Acetaldehyde => Acetyl-CoA. Acetaldehyde + CoA + NAD+ <=> Acetyl-CoA + NADH + H+ (R00228, EC 1.2.1.10). Catalysed by acetaldehyde dehydrogenase / alcohol dehydrogenase: adhE (NR302_10435).
  1-Hydroxymethylnaphthalene => 1-Naphthaldehyde. 1-Hydroxymethylnaphthalene + NAD+ <=> 1-Naphthaldehyde + NADH + H+ (R06917, EC 1.1.1.1). Catalysed by acetaldehyde dehydrogenase / alcohol dehydrogenase: adhE; alcohol dehydrogenase, propanol-preferring: adhP (NR302_04990).
  (2-Naphthyl)methanol => 2-Naphthaldehyde. (2-Naphthyl)methanol + NAD+ <=> 2-Naphthaldehyde + NADH + H+ (R06927, EC 1.1.1.1). Catalysed by acetaldehyde dehydrogenase / alcohol dehydrogenase: adhE; alcohol dehydrogenase, propanol-preferring: adhP.
